AGORA2 Salmonella enterica subsp enterica serovar Newport str CVM 19470: Pentose and glucuronate interconversions
Organism: Salmonella enterica subsp enterica serovar Newport str CVM 19470
31 reactions and 52 genes.

1. 2-dehydro-3-deoxy-D-pentonate aldolase
   2-Dehydro-3-deoxy-L-pentonate ⇌ glycolaldehyde + Pyruvate  (cytosol)
   Genes: WP_001198742.1

2. 2-Dehydro-3-deoxy-D-fuconate glycolaldehyde
   2-Dehydro-3-deoxy-D-fuconate ⇌ (R)-lactaldehyde + Pyruvate  (cytosol)
   Genes: WP_001198742.1

3. lacaldehyde reductase (R-propane-1,2-diol forming), EC 1.1.1.77
   H+ + (R)-lactaldehyde + NADH ⇌ (R)-propane-1,2-diol + NAD+  (cytosol)
   Genes: WP_000009249.1 or WP_000013570.1 or SEEN470_RS27660

4. Lacaldehyde reductase (R-propane-1,2-diol forming), NADPH, EC 1.1.1.21
   H+ + (R)-lactaldehyde + NADPH ⇌ (R)-propane-1,2-diol + NADP+  (cytosol)
   Genes: SEEN470_RS34720

5. arabinose-5-phosphate isomerase, EC 5.3.1.13
   D-ribulose 5-phosphate(2-) ⇌ D-Arabinose 5-phosphate  (cytosol)
   Genes: SEEN470_RS28725 or SEEN470_RS27885

6. ATP:D-arabinose 5-phosphotransferase
   D-Arabinose + ATP ⇌ ADP + D-Arabinose 5-phosphate + H+  (cytosol)
   Genes: SEEN470_RS40380

7. altronate hydrolase, EC 4.2.1.7
   D-Altronate → 2-Dehydro-3-deoxy-D-gluconate + H2O  (cytosol)
   Genes: SEEN470_RS44605

8. 2-dehydro-3-deoxygluconokinase, EC 2.7.1.178, 2.7.1.45
   2-Dehydro-3-deoxy-D-gluconate + ATP → 2-Dehydro-3-deoxy-D-gluconate 6-phosphate + ADP + H+  (cytosol)
   Genes: SEEN470_RS30840

9. 2-deoxy-D-gluconate 3-dehydrogenase
   2-Dehydro-3-deoxy-D-gluconate + NAD+ ⇌ 2,5-Diketo-3-deoxy-D-gluconate + H+ + NADH  (cytosol)
   Genes: SEEN470_RS27880 or WP_000602491.1

10. L-arabinose isomerase, EC 5.3.1.4
   L-arabinose ⇌ L-Ribulose  (cytosol)
   Genes: (WP_000151691.1 or SEEN470_RS26575) or (SEEN470_RS45845 or SEEN470_RS40840 or SEEN470_RS29675 or WP_001170618.1 or SEEN470_RS40915)

11. 2-deoxy-D-gluconate 3-dehydrogenase
   2-Deoxy-D-gluconate + NAD+ ⇌ 3-Dehydro-2-deoxy-D-gluconate + H+ + NADH  (cytosol)
   Genes: WP_000602491.1 or SEEN470_RS27880

12. D ribose aldose ketose isomerase
   D-ribose ⇌ D-ribulose  (cytosol)
   Genes: SEEN470_RS42155

13. L-Galactono-1,4-lactone:oxygen 3-oxidoreductase
   L-Galactono-1,4-lactone + O2 ⇌ L-ascorbate + Hydrogen peroxide + H+  (cytosol)
   Genes: WP_000853982.1

14. D-Gluconate:NAD+ 5-oxidoreductase
   D-gluconate + NAD+ ⇌ 5-Dehydro-D-gluconate + H+ + NADH  (cytosol)
   Genes: WP_000998688.1

15. D-Galactono-1,4-lactone hydroxyacylhydrolase
   gamma-D-Galactonolactone + H2O ⇌ D-Galactonate + H+  (cytosol)
   Genes: WP_000560527.1

16. ATP:D-galacturonate 1-phosphotransferase
   ATP + D-Galacturonate ⇌ ADP + D-Galacturonate 1-phosphate  (cytosol)
   Genes: WP_000132080.1

17. glucuronate isomerase (D-glucuronate), EC 5.3.1.12
   D-glucuronate ⇌ D-Fructuronate  (cytosol)
   Genes: SEEN470_RS28490 or WP_000190180.1

18. Mannonate oxidoreductase, EC 1.1.1.57
   D-Mannonate + NAD+ ⇌ D-Fructuronate + H+ + NADH  (cytosol)
   Genes: (SEEN470_RS28215 or WP_001181252.1 or SEEN470_RS41115 or SEEN470_RS28485) or (WP_000437132.1 or WP_000379522.1)

19. glucuronate isomerase (D-galacturonate), EC 5.3.1.12
   D-Galacturonate ⇌ D-Tagaturonate  (cytosol)
   Genes: SEEN470_RS28490 or WP_000190180.1

20. 3-keto-L-gulonate 6-phosphate decarboxylase, EC 4.1.1.85
   3-keto-L-gulonate-6-phosphate + H+ → CO2 + L-Xylulose 5-phosphate  (cytosol)
   Genes: SEEN470_RS39265

21. L-ribulose-5-phosphate 3-epimerase, EC 5.1.3.22, 5.-.-.-
   L-Ribulose 5-phosphate ⇌ L-Xylulose 5-phosphate  (cytosol)
   Genes: 858312.3.1281_38.peg or 858312.3.3704_38.peg

22. D-mannonate hydrolyase, EC 4.2.1.8
   D-Mannonate → 2-Dehydro-3-deoxy-D-gluconate + H2O  (cytosol)
   Genes: WP_000815479.1 or SEEN470_RS28480

23. ATP:D-ribulose-5-phosphate 1-phosphotransferase, EC 2.7.1.19
   ATP + D-ribulose 5-phosphate(2-) ⇌ ADP + H+ + D-Ribulose 1,5-bisphosphate  (cytosol)
   Genes: WP_001274690.1 or SEEN470_RS36605

24. L-ribulose-phosphate 4-epimerase, EC 5.1.3.4
   L-Ribulose 5-phosphate ⇌ D-xylulose 5-phosphate(2-)  (cytosol)
   Genes: WP_000888689.1 or SEEN470_RS26570 or WP_000893332.1

25. Rhamnulokinase, EC 2.7.1.5
   ATP + L-xylulose ⇌ ADP + H+ + L-Xylulose 1-phosphate  (cytosol)
   Genes: SEEN470_RS45960 or WP_000143970.1

26. UDP galactose:undecaprenyl-phosphate galactose phosphotransferase
   Undecaprenyl phosphate + UDP-D-galactose(2-) ⇌ alpha-D-Galactosyl-diphosphoundecaprenol + UMP  (cytosol)
   Genes: SEEN470_RS34570

27. UDP-glucose 4,6-hydro-lyase (UDP-4-dehydro-6-deoxy-D-glucose-forming)
   UDPglucose ⇌ H2O + UDP-4-dehydro-6-deoxy-D-glucose  (cytosol)
   Genes: SEEN470_RS28480 or WP_000815479.1

28. UDPglucoseNAD+ oxidoreductase, EC 1.1.1.22
   H2O + 2 NAD+ + UDPglucose ⇌ 3 H+ + 2 NADH + UDP-D-glucuronate  (cytosol)
   Genes: SEEN470_RS34580 or WP_000704825.1

29. xylose isomerase, EC 5.3.1.5
   aldehydo-D-xylose ⇌ D-xylulose  (cytosol)
   Genes: (WP_001149561.1 or SEEN470_RS31070) or (SEEN470_RS38965 or WP_000790025.1)

30. 3-Dehydro-L-gulonate:NAD+ 2-oxidoreductase, EC 1.1.1.130
   3-dehydro-L-gulonate + NADP+ ⇌ (4R,5S)-4,5,6-trihydroxy-2,3-dioxohexanoate + H+ + NADPH  (cytosol)
   Genes: SEEN470_RS31100 or SEEN470_RS31100

31. 2,3 dioxo-L-gulonate reductase, EC 1.1.1.-
   (4R,5S)-4,5,6-trihydroxy-2,3-dioxohexanoate + H+ + NADH → 3-dehydro-L-gulonate + NAD+  (cytosol)
   Genes: SEEN470_RS31100 or SEEN470_RS31100

Genes: WP_001198742.1, SEEN470_RS31100, SEEN470_RS28725, SEEN470_RS27885, SEEN470_RS44605, SEEN470_RS40380, WP_000151691.1, SEEN470_RS26575, SEEN470_RS45845, SEEN470_RS40840, SEEN470_RS29675, WP_001170618.1, SEEN470_RS40915, SEEN470_RS30840, SEEN470_RS27880, WP_000602491.1, SEEN470_RS42155, WP_000853982.1, WP_000998688.1, WP_000560527.1, WP_000132080.1, SEEN470_RS28490, WP_000190180.1, SEEN470_RS39265, WP_000009249.1, WP_000013570.1, SEEN470_RS27660, SEEN470_RS34720, SEEN470_RS28215, WP_001181252.1, SEEN470_RS41115, SEEN470_RS28485, WP_000437132.1, WP_000379522.1, WP_000815479.1, SEEN470_RS28480, WP_001274690.1, SEEN470_RS36605, 858312.3.1281_38.peg, 858312.3.3704_38.peg, WP_000888689.1, SEEN470_RS26570, WP_000893332.1, SEEN470_RS45960, WP_000143970.1, SEEN470_RS34570, SEEN470_RS34580, WP_000704825.1, WP_001149561.1, SEEN470_RS31070, SEEN470_RS38965, WP_000790025.1